One subsystem of EMBL GEMs Atopobium parvulum DSM 20469, a genome-scale metabolic model of Atopobium parvulum DSM 20469: 22 reactions and 19 genes.
The model file names no subsystems; reactions are grouped by the subsystem or pathway that their identifiers have in BiGG, VMH, KEGG or MetaCyc, so a group may be only a fragment of its pathway.

- L-Aspartate + GTP + IMP → N6-(1,2-Dicarboxyethyl)-AMP + GDP + 2 H+ + Phosphate in the cytosol. Adenylosuccinate synthase (EC 6.3.4.4), encoded by APAR_RS00160 [WP_012808124_1].
- N6-(1,2-Dicarboxyethyl)-AMP ⇌ AMP + Fumarate in the cytosol. Adenylsuccinate lyase (EC 4.3.2.2), encoded by purB [WP_012809431_1].
- (S)-2-[5-Amino-1-(5-phospho-D-ribosyl)imidazole-4-carboxamido]succinate ⇌ 5-Amino-1-(5-Phospho-D-ribosyl)imidazole-4-carboxamide + Fumarate in the cytosol. Adenylosuccinate lyase (EC 4.3.2.2), encoded by purB [WP_012809431_1].
- 10-Formyltetrahydrofolate + 5-Amino-1-(5-Phospho-D-ribosyl)imidazole-4-carboxamide ⇌ 5-Formamido-1-(5-phospho-D-ribosyl)imidazole-4-carboxamide + 5,6,7,8-Tetrahydrofolate in the cytosol. Phosphoribosylaminoimidazolecarboxamide formyltransferase (EC 2.1.2.3), encoded by purH [WP_012809410_1].
- H2O + IMP ⇌ 5-Formamido-1-(5-phospho-D-ribosyl)imidazole-4-carboxamide in the cytosol. IMP cyclohydrolase (EC 3.5.4.10), encoded by purH [WP_012809410_1].
- 10-Formyltetrahydrofolate + N1-(5-Phospho-D-ribosyl)glycinamide ⇌ N2-Formyl-N1-(5-phospho-D-ribosyl)glycinamide + H+ + 5,6,7,8-Tetrahydrofolate in the cytosol. Phosphoribosylglycinamide formyltransferase (EC 2.1.2.2), encoded by purN [WP_012808134_1].
- ATP + N2-Formyl-N1-(5-phospho-D-ribosyl)glycinamide + L-Glutamine + H2O → ADP + 2-(Formamido)-N1-(5-phospho-D-ribosyl)acetamidine + L-Glutamate + H+ + Phosphate in the cytosol. Phosphoribosylformylglycinamidine synthase (EC 6.3.5.3), encoded by APAR_RS01815 [WP_012808440_1].
- ATP + 2-(Formamido)-N1-(5-phospho-D-ribosyl)acetamidine → ADP + 5-amino-1-(5-phospho-D-ribosyl)imidazole + 2 H+ + Phosphate in the cytosol. Phosphoribosylaminoimidazole synthase (EC 6.3.3.1), encoded by purM [WP_012808133_1].
- L-Aspartate + Carbamoyl phosphate → N-Carbamoyl-L-aspartate + H+ + Phosphate in the cytosol. Aspartate carbamoyltransferase (EC 2.1.3.2), encoded by APAR_RS04180 [WP_012808900_1].
- (S)-Dihydroorotate + H2O ⇌ N-Carbamoyl-L-aspartate + H+ in the cytosol. Dihydroorotase (EC 3.5.2.3), encoded by APAR_RS04175 [WP_012808899_1].
- ATP + L-Glutamine + H2O + UTP → ADP + CTP + L-Glutamate + 2 H+ + Phosphate in the cytosol. CTP synthase (glutamine) (EC 6.3.4.2), encoded by APAR_RS02440 [WP_012808564_1].
- (S)-Dihydroorotate + Menaquinone 8 → Menaquinol 8 + Orotate in the cytosol. Dihydroorotic acid (menaquinone-8), encoded by APAR_RS04165 [WP_012808897_1] and APAR_RS04170 [WP_012808898_1].
- Orotidine 5'-phosphate + Diphosphate ⇌ Orotate + 5-Phospho-alpha-D-ribose 1-diphosphate in the cytosol. Orotate phosphoribosyltransferase (EC 2.4.2.10), encoded by pyrE [WP_012808458_1].
- L-Glutamine + H2O + 5-Phospho-alpha-D-ribose 1-diphosphate → L-Glutamate + Diphosphate + 5-Phospho-beta-D-ribosylamine in the cytosol. Glutamine phosphoribosyldiphosphate amidotransferase (EC 2.4.2.14), encoded by purF [WP_012808132_1].
- ATP + Glycine + 5-Phospho-beta-D-ribosylamine ⇌ ADP + N1-(5-Phospho-D-ribosyl)glycinamide + H+ + Phosphate in the cytosol. Phosphoribosylglycinamide synthase (EC 6.3.4.13), encoded by purD [WP_012808125_1].
- (S)-Dihydroorotate + O2 → Hydrogen peroxide + Orotate in the cytosol. Dihydoorotic acid dehydrogenase  irreversible (EC 1.3.99.11), encoded by APAR_RS04165 [WP_012808897_1] and APAR_RS04170 [WP_012808898_1].
- H2O + IMP + NAD+ → H+ + NADH + Xanthosine 5'-phosphate in the cytosol. IMP dehydrogenase (EC 1.1.1.205), encoded by APAR_RS04285 [WP_012808920_1].
- ATP + Ammonium + Xanthosine 5'-phosphate → AMP + GMP + 2 H+ + Diphosphate in the cytosol. GMP synthase (EC 6.3.5.2), encoded by guaA [WP_012808285_1].
- DATP + GMP ⇌ DADP + GDP in the cytosol. Guanylate kinase  GMPdATP (EC 2.7.4.8), encoded by gmk [WP_012808894_1].
- ATP + L-Glutamine + H2O + Xanthosine 5'-phosphate → AMP + L-Glutamate + GMP + 2 H+ + Diphosphate in the cytosol. GMP synthase (EC 6.3.5.2), encoded by guaA [WP_012808285_1].
- H+ + Orotidine 5'-phosphate → CO2 + UMP in the cytosol. Orotidine-5'-phosphate decarboxylase (EC 4.1.1.23), encoded by pyrF [WP_012808896_1].
- 5-amino-1-(5-phospho-D-ribosyl)imidazole-4-carboxylate + L-Aspartate + ATP → (S)-2-[5-Amino-1-(5-phospho-D-ribosyl)imidazole-4-carboxamido]succinate + ADP + H+ + Phosphate in the cytosol. Phosphoribosylaminoimidazolesuccinocarboxamide synthase (EC 6.3.2.6), encoded by APAR_RS06920 [WP_012809427_1].

Subsystem: Purine and Pyrimidine Biosynthesis